AGORA2 Streptococcus pyogenes MGAS10394: Purine synthesis
Organism: Streptococcus pyogenes MGAS10394
11 reactions and 10 genes.

reaction | equation | compartment | EC | gene rule | PMID
ADSL1r: adenylsuccinate lyase | N6-(1,2-Dicarboxyethyl)-AMP <-> AMP + Fumarate | cytosol | 4.3.2.2 | M6_RS00565 | -
ADSL2r: adenylosuccinate lyase | (S)-2-[5-Amino-1-(5-phospho-D-ribosyl)imidazole-4-carboxamido]succinate <-> 5-Amino-1-(5-Phospho-D-ribosyl)imidazole-4-carboxamide + Fumarate | cytosol | 4.3.2.2 | M6_RS00565 | -
AICART: Phosphoribosylaminoimidazolecarboxamide Formyltransferase | 10-Formyltetrahydrofolate + 5-Amino-1-(5-Phospho-D-ribosyl)imidazole-4-carboxamide <-> 5-Formamido-1-(5-phospho-D-ribosyl)imidazole-4-carboxamide + 5,6,7,8-Tetrahydrofolate | cytosol | 2.1.2.3 | M6_RS00535 and M6_RS00535 | -
IMPC: IMP Cyclohydrolase | H2O + IMP <-> 5-Formamido-1-(5-phospho-D-ribosyl)imidazole-4-carboxamide | cytosol | 2.1.2.3, 3.5.4.10 | M6_RS00535 and M6_RS00535 | -
GLUPRT: Glutamine Phosphoribosyldiphosphate Amidotransferase | L-glutamine + H2O + 5-Phospho-alpha-D-ribose 1-diphosphate -> L-glutamate + Diphosphate + 5-Phospho-beta-D-ribosylamine | cytosol | 2.4.2.14 | M6_RS00520 | -
PRAGS: phosphoribosylglycinamide synthetase | ATP + Glycine + 5-Phospho-beta-D-ribosylamine -> ADP + N1-(5-Phospho-D-ribosyl)glycinamide + H+ + phosphate | cytosol | 6.3.4.13 | M6_RS00545 | -
GARFTi: phosphoribosylglycinamide formyltransferase, irreversible | 10-Formyltetrahydrofolate + N1-(5-Phospho-D-ribosyl)glycinamide -> N2-Formyl-N1-(5-phospho-D-ribosyl)glycinamide + H+ + 5,6,7,8-Tetrahydrofolate | cytosol | 2.1.2.2 | M6_RS00530 | -
PRFGS: Phosphoribosylformylglycinamidine Synthase | ATP + N2-Formyl-N1-(5-phospho-D-ribosyl)glycinamide + L-glutamine + H2O -> ADP + 2-(Formamido)-N1-(5-phospho-D-ribosyl)acetamidine + L-glutamate + H+ + phosphate | cytosol | 6.3.5.3 | M6_RS00515 and M6_RS00515 and unknown gene | -
PRAIS: phosphoribosylaminoimidazole synthase | ATP + 2-(Formamido)-N1-(5-phospho-D-ribosyl)acetamidine -> ADP + 5-amino-1-(5-phospho-D-ribosyl)imidazole + 2 H+ + phosphate | cytosol | 6.3.3.1 | M6_RS00525 | -
AIRC4: Phosphoribosylaminoimidazole carboxylase | 5-amino-1-(5-phospho-D-ribosyl)imidazole + ATP + Bicarbonate -> 5-amino-1-(5-phospho-D-ribosyl)imidazole-4-carboxylate + ADP + H+ + phosphate | cytosol | 4.1.1.21 | M6_RS00550 and M6_RS00555 | -
PRASCSi: phosphoribosylaminoimidazolesuccinocarboxamide synthase | 5-amino-1-(5-phospho-D-ribosyl)imidazole-4-carboxylate + L-aspartate + ATP -> (S)-2-[5-Amino-1-(5-phospho-D-ribosyl)imidazole-4-carboxamido]succinate + ADP + H+ + phosphate | cytosol | 6.3.2.6 | M6_RS00510 | -

Genes: M6_RS00565, M6_RS00535, M6_RS00550, M6_RS00555, M6_RS00530, M6_RS00520, M6_RS00545, M6_RS00525, M6_RS00510, M6_RS00515